Polyketide sugar unit biosynthesis in Neisseria gonorrhoeae (strain ATCC 700825 / FA 1090)
Subsystem of Path2Models BMID000000141702, a genome-scale metabolic model of Neisseria gonorrhoeae (strain ATCC 700825 / FA 1090). It holds 5 reactions and 6 genes.
The model assigns no subsystems; reactions are grouped by the KEGG pathway of their KEGG reaction, so a group may be only a fragment of its pathway. Arrows are two-way because the pipeline did not curate directions.

- H(+) + dTDP-4-dehydro-6-deoxy-L-mannose(2-) + NADPH <=> NADP(+) + dTDP-6-deoxy-beta-L-mannose in the intracellular. dTDP-6-deoxy-L-talose:NADP+ 4-oxidoreductase (EC 1.1.1.133, 1.1.1.134), encoded by NGO0332 or MetaCyc_GI2G_313_MONOMER. KEGG R02776, R02777.
- dTDP-4-dehydro-6-deoxy-L-mannose(2-) <=> dTDP-4-dehydro-6-deoxy-alpha-D-glucose in the intracellular. dTDP-4-dehydro-6-deoxy-D-glucose 3,5-epimerase (EC 5.1.3.13), no gene assigned. KEGG R06514.
- H2O + dTDP-4-dehydro-6-deoxy-alpha-D-glucose <=> dTDP-alpha-D-glucose in the intracellular. dTDPglucose 4,6-hydro-lyase (EC 4.2.1.46), encoded by NGO1897 or MetaCyc_GI2G_1797_MONOMER. KEGG R06513.
- H(+) + diphosphate(3-) + dTDP-alpha-D-glucose <=> H(+) + dTTP(3-) + alpha-D-glucose 1-phosphate(2-) in the intracellular. dTTP:alpha-D-glucose-1-phosphate thymidylyltransferase (EC 2.7.7.24, 2.7.7.33), encoded by NGO1898 or MetaCyc_GI2G_1798_MONOMER. KEGG R02328.
- H(+) + H2O + dTDP-3,4-dioxo-2,6-dideoxy-D-glucose <=> H(+) + dTDP-4-dehydro-6-deoxy-alpha-D-glucose in the intracellular. 4,6-Dideoxy-4-oxo-dTDP-D-glucose 2,3-hydro-lyase (dTDP-3,4-dioxo-2,6-dideoxy-D-glucose-forming) (EC 4.2.1.-), no gene assigned. KEGG R05518, R06428.